One subsystem of iCW773_rgly (kaistsystemsbiology/MEResource), a genome-scale metabolic model of an organism or community that the file does not name: 21 reactions and 79 genes.
The model file names no subsystems; reactions are grouped by the subsystem or pathway that their identifiers have in BiGG, VMH, KEGG or MetaCyc, so a group may be only a fragment of its pathway.

reaction | equation | compartment | EC | gene rule | PMID
Alanyl-tRNA synthetase | L-Alanine + ATP + tRNA(Ala) → L-Alanyl-tRNA(Ala) + AMP + Diphosphate | cytoplasm | 6.1.1.7 | cg1838 and (cgtRNA_3529 or cgtRNA_3530 or cgtRNA_3532 or cgtRNA_3580) | -
Arginyl-tRNA synthetase | L-Arginine + ATP + tRNA(Arg) → AMP + L-Arginyl-tRNA(Arg) + Diphosphate | cytoplasm | 6.1.1.19 | cg1333 and (cgtRNA_3536 or cgtRNA_3537 or cgtRNA_3549 or cgtRNA_3552 or cgtRNA_3575) | -
Aspartyl-tRNA synthetase | L-Aspartate + ATP + tRNA(Asp) → AMP + L-Aspartyl-tRNA(Asp) + Diphosphate | cytoplasm | 6.1.1.12, 6.1.1.23 | (cg1841 or cg3208 or cg1420) and (cgtRNA_3582 or cgtRNA_3583) | -
Cysteinyl-tRNA synthetase | ATP + L-Cysteine + tRNA(Cys) → AMP + L-Cysteinyl-tRNA(Cys) + Diphosphate | cytoplasm | 6.1.1.15, 6.1.1.16 | (cg2924 or cg0443) and cgtRNA_3564 | -
Glutaminyl-tRNA synthetase | ATP + L-Glutamine + tRNA(Gln) → AMP + L-Glutaminyl-tRNA(Gln) + Diphosphate | cytoplasm | 6.1.1.18 | (cg1404 or cg1420 or cg1203) and (cgtRNA_3550 or cgtRNA_3553 or cgtRNA_3555) | -
Glycyl-tRNA synthetase | ATP + Glycine + tRNA(Gly) → AMP + Glycyl-tRNA(Gly) + Diphosphate | cytoplasm | 6.1.1.14 | cg2499 and (cgtRNA_3562 or cgtRNA_3565 or cgtRNA_3567 or cgtRNA_3574 or cgtRNA_3587) | -
Histidyl-tRNA synthetase | ATP + L-Histidine + tRNA(His) → AMP + L-Histidyl-tRNA(His) + Diphosphate | cytoplasm | 6.1.1.21 | cg1885 and cgtRNA_3576 | -
Isoleucyl-tRNA synthetase | ATP + L-Isoleucine + tRNA(Ile) → AMP + L-Isoleucyl-tRNA(Ile) + Diphosphate | cytoplasm | 6.1.1.5 | cg2359 and (cgtRNA_3528 or cgtRNA_2531) | -
Leucyl-tRNA synthetase | ATP + L-Leucine + tRNA(Leu) → AMP + L-Leucyl-tRNA(Leu) + Diphosphate | cytoplasm | 6.1.1.4 | cg3346 and (cgtRNA_3533 or cgtRNA_3551 or cgtRNA_3558 or cgtRNA_3560 or cgtRNA_3561 or cgtRNA_3579) | -
Methionyl-tRNA synthetase | ATP + L-Methionine + tRNA(Met) → AMP + L-Methionyl-tRNA (Met) + Diphosphate | cytoplasm | 6.1.1.10 | cg1017 and (cgtRNA_3545 or cgtRNA_3547 or cgtRNA_3548 or cgtRNA_3570) | -
Methionyl-tRNA formyltransferase | 10-Formyltetrahydrofolate + L-Methionyl-tRNA (Met) → N-Formylmethionyl-tRNA + H+ + 5,6,7,8-Tetrahydrofolate | cytoplasm | 2.1.2.9 | cg1803 or cg1017 | -
Phenylalanyl-tRNA synthetase | ATP + L-Phenylalanine + tRNA(Phe) → AMP + L-Phenylalanyl-tRNA(Phe) + Diphosphate | cytoplasm | 6.1.1.20 | cg1574 and cg1575 and cgtRNA_3581 | -
Prolyl-tRNA synthetase | ATP + L-Proline + tRNA(Pro) → AMP + Diphosphate + L-Prolyl-tRNA(Pro) | cytoplasm | 6.1.1.15 | cg2185 and (cgtRNA_3540 or cgtRNA_3559 or cgtRNA_3573) | -
Seryl-tRNA synthetase | ATP + L-Serine + tRNA(Ser) → AMP + Diphosphate + L-Seryl-tRNA(Ser) | cytoplasm | 6.1.1.11 | cg3201 and (cgtRNA_3534 or cgtRNA_3535 or cgtRNA_3538 or cgtRNA_3579) | -
Seryl-tRNA synthetase (selenocystein) | ATP + L-Serine + tRNA(SeCys) → AMP + Diphosphate + L-Seryl-tRNA(Ser) | cytoplasm | 6.1.1.11 | cg3201 | -
Threonyl-tRNA synthetase | ATP + L-Threonine + tRNA(Thr) → AMP + Diphosphate + L-Threonyl-tRNA(Thr) | cytoplasm | 6.1.1.3 | cg1880 and (cgtRNA_3541 or cgtRNA_3543 or cgtRNA_3544 or cgtRNA_3586) | -
Tryptophanyl-tRNA synthetase | ATP + tRNA(Trp) + L-Tryptophan → AMP + Diphosphate + L-Tryptophanyl-tRNA(Trp) | cytoplasm | 6.1.1.2 | cg0779 and cgtRNA_3546 | -
tyrosyl-tRNA synthetase | ATP + tRNA(Tyr) + L-Tyrosine → AMP + Diphosphate + L-Tyrosyl-tRNA(Tyr) | cytoplasm | 6.1.1.1 | cg1594 and cgtRNA_3542 | -
Valyl-tRNA synthetase | ATP + tRNA(Val) + L-Valine → AMP + Diphosphate + L-Valyl-tRNA(Val) | cytoplasm | 6.1.1.9 | cg2609 and (cgtRNA_3563 or cgtRNA_3566 or cgtRNA_3568 or cgtRNA_3569) | -
Asparaginyl-tRNA synthetase | L-Asparagine + ATP + tRNA(Asn) → AMP + L-Asparaginyl-tRNA(Asn) + Diphosphate | cytoplasm | 6.1.1.22 | cgtRNA_3571 or cgtRNA_3572 | -
Lysyl-tRNA synthetase | ATP + L-Lysine + tRNA(Lys) → AMP + L-Lysine-tRNA (Lys) + Diphosphate | cytoplasm | 6.1.1.6 | cg2974 and (cgtRNA_3577 or cgtRNA_3578 or cgtRNA_3585) | -

Subsystem: tRNA charging